A KEGG organism pathway
Organism: Francisella salimarina (Prokaryotes > Bacteria > other Gammaproteobacteria > Francisella)
Derived from the reference map by orthology, which does not show that the pathway is active here.

Reaction sequence 1:
(1) D-Fructose 6-phosphate + D-Glyceraldehyde 3-phosphate <=> D-Erythrose 4-phosphate + D-Xylulose 5-phosphate (R01067, EC 2.2.1.1). Catalysed by transketolase: tkt (KQR59_06845).
(2) D-Erythrose 4-phosphate + D-Fructose 6-phosphate <=> Sedoheptulose 7-phosphate + D-Glyceraldehyde 3-phosphate. Sedoheptulose 7-phosphate + D-Glyceraldehyde 3-phosphate <=> D-Erythrose 4-phosphate + D-Fructose 6-phosphate (R08575, EC 2.2.1.2). Catalysed by transaldolase: tal (KQR59_04480).
(3) Sedoheptulose 7-phosphate + D-Glyceraldehyde 3-phosphate <=> D-Ribose 5-phosphate + D-Xylulose 5-phosphate (R01641, EC 2.2.1.1). Catalysed by transketolase: tkt.
(4) D-Xylulose 5-phosphate <=> D-Ribulose 5-phosphate. D-Ribulose 5-phosphate <=> D-Xylulose 5-phosphate (R01529, EC 5.1.3.1). Catalysed by ribulose-phosphate 3-epimerase: rpe (KQR59_06250).
(5) D-Ribulose 5-phosphate <=> D-Ribose 5-phosphate. D-Ribose 5-phosphate <=> D-Ribulose 5-phosphate (R01056, EC 5.3.1.6). Catalysed by ribose 5-phosphate isomerase A: rpiA (KQR59_06045).

Reaction sequence 2:
(1) Acetyl-CoA <=> Acetyl phosphate. Acetyl-CoA + Orthophosphate <=> CoA + Acetyl phosphate (R00230, EC 2.3.1.8). Catalysed by phosphate acetyltransferase: pta (KQR59_00580).
(2) Acetyl phosphate <=> Acetate. ATP + Acetate <=> ADP + Acetyl phosphate (R00315, EC 2.7.2.1). Catalysed by acetate kinase: KQR59_00575.

Reaction sequence 3:
(1) Phosphoenolpyruvate + CO2 <=> Oxaloacetate. Orthophosphate + Oxaloacetate <=> H2O + Phosphoenolpyruvate + CO2 (R00345, EC 4.1.1.31). Catalysed by phosphoenolpyruvate carboxylase: KQR59_01005.
(2) Oxaloacetate <=> (S)-Malate. (S)-Malate + NAD+ <=> Oxaloacetate + NADH + H+ (R00342, EC 1.1.1.37). Catalysed by malate dehydrogenase: mdh (KQR59_05445).

Reaction sequence 4 (genes listed for only part of it):
(1) CO2 + D-Ribulose 1,5-bisphosphate <=> 3-Phospho-D-glycerate. Reaction R00024. No gene is listed for this step.
(2) 3-Phospho-D-glycerate <=> 3-Phospho-D-glyceroyl phosphate. ATP + 3-Phospho-D-glycerate <=> ADP + 3-Phospho-D-glyceroyl phosphate (R01512, EC 2.7.2.3). Catalysed by phosphoglycerate kinase: KQR59_06835.
(3) 3-Phospho-D-glyceroyl phosphate <=> D-Glyceraldehyde 3-phosphate. D-Glyceraldehyde 3-phosphate + Orthophosphate + NAD+ <=> 3-Phospho-D-glyceroyl phosphate + NADH + H+ (R01061, EC 1.2.1.12). Catalysed by glyceraldehyde 3-phosphate dehydrogenase (phosphorylating): gap (KQR59_06840).
(4) D-Glyceraldehyde 3-phosphate <=> Glycerone phosphate (R01015, EC 5.3.1.1). Catalysed by triosephosphate isomerase (TIM): tpiA (KQR59_08565).
(5) D-Glyceraldehyde 3-phosphate + Glycerone phosphate <=> D-Fructose 1,6-bisphosphate. D-Fructose 1,6-bisphosphate <=> Glycerone phosphate + D-Glyceraldehyde 3-phosphate (R01068, EC 4.1.2.13). Catalysed by fructose-bisphosphate aldolase, class II: fba (KQR59_06825).
(6) D-Fructose 1,6-bisphosphate <=> D-Fructose 6-phosphate. D-Fructose 1,6-bisphosphate + H2O <=> D-Fructose 6-phosphate + Orthophosphate (R00762, EC 3.1.3.11). Catalysed by fructose-1,6-bisphosphatase II: glpX (KQR59_01475).
(7) D-Fructose 6-phosphate + D-Glyceraldehyde 3-phosphate <=> D-Erythrose 4-phosphate + D-Xylulose 5-phosphate. Reaction R01067 (tkt), as in step 1 of reaction sequence 1.
(8) D-Erythrose 4-phosphate + Glycerone phosphate <=> Sedoheptulose 1,7-bisphosphate. Sedoheptulose 1,7-bisphosphate <=> Glycerone phosphate + D-Erythrose 4-phosphate (R01829, EC 4.1.2.13). Catalysed by fructose-bisphosphate aldolase, class II: fba.
(9) From the product of step 7: D-Erythrose 4-phosphate + D-Fructose 6-phosphate <=> Sedoheptulose 7-phosphate + D-Glyceraldehyde 3-phosphate. Reaction R08575 (tal), as in step 2 of reaction sequence 1.
(10) From the product of step 8: Sedoheptulose 1,7-bisphosphate <=> Sedoheptulose 7-phosphate. Reaction R01845. No gene is listed for this step.
(11) Sedoheptulose 7-phosphate + D-Glyceraldehyde 3-phosphate <=> D-Ribose 5-phosphate + D-Xylulose 5-phosphate. Reaction R01641 (tkt), as in step 3 of reaction sequence 1.
(12) D-Ribose 5-phosphate <=> D-Ribulose 5-phosphate. Reaction R01056 (rpiA), as in step 5 of reaction sequence 1.
(13) From the product of step 11: D-Xylulose 5-phosphate <=> D-Ribulose 5-phosphate. Reaction R01529 (rpe), as in step 4 of reaction sequence 1.
(14) D-Ribulose 5-phosphate <=> D-Ribulose 1,5-bisphosphate. Reaction R01523. No gene is listed for this step.

Reaction sequence 5 (genes listed for only part of it):
(1) Acetyl-CoA <=> Pyruvate. Reaction R01196 or R10866. No gene is listed for this step.
(2) Pyruvate <=> Phosphoenolpyruvate. ATP + Pyruvate + Orthophosphate <=> AMP + Phosphoenolpyruvate + Diphosphate (R00206, EC 2.7.9.1). Catalysed by pyruvate, orthophosphate dikinase: ppdK (KQR59_00220).
(3) Phosphoenolpyruvate <=> Oxaloacetate. Reaction R00345 (KQR59_01005), as in step 1 of reaction sequence 3.
(4) Oxaloacetate <=> (S)-Malate. Reaction R00342 (mdh), as in step 2 of reaction sequence 3.
(5) (S)-Malate <=> Fumarate. (S)-Malate <=> Fumarate + H2O (R01082, EC 4.2.1.2). Catalysed by fumarate hydratase, class I: KQR59_01675; fumarate hydratase, class II: fumC (KQR59_01050).
(6) Fumarate <=> Succinate. Quinone + Succinate <=> Hydroquinone + Fumarate (R02164, EC 1.3.5.1). Catalysed by succinate dehydrogenase flavoprotein subunit: sdhA (KQR59_08595); succinate dehydrogenase iron-sulfur subunit: KQR59_08590; succinate dehydrogenase cytochrome b subunit: sdhC (KQR59_08605); succinate dehydrogenase membrane anchor subunit: sdhD (KQR59_08600).
(7) Succinate <=> Succinyl-CoA. ATP + Succinate + CoA <=> ADP + Orthophosphate + Succinyl-CoA (R00405, EC 6.2.1.5). Catalysed by succinyl-CoA synthetase alpha subunit: sucD (KQR59_02895); succinyl-CoA synthetase beta subunit: sucC (KQR59_02900).
(8) Succinyl-CoA <=> 2-Oxoglutarate. Reaction R01197. No gene is listed for this step.
(9) 2-Oxoglutarate <=> Isocitrate. Isocitrate + NADP+ <=> 2-Oxoglutarate + CO2 + NADPH + H+ (R00267, EC 1.1.1.42). Catalysed by isocitrate dehydrogenase: KQR59_07485.
(10) Isocitrate <=> cis-Aconitate. Isocitrate <=> cis-Aconitate + H2O (R01900, EC 4.2.1.3). Catalysed by aconitate hydratase A / 2-methylisocitrate dehydratase: acnA (KQR59_08525).
(11) cis-Aconitate <=> Citrate. Citrate <=> cis-Aconitate + H2O (R01325, EC 4.2.1.3). Catalysed by aconitate hydratase A / 2-methylisocitrate dehydratase: acnA.
(12) Citrate <=> (3S)-Citryl-CoA. Reaction R01322. No gene is listed for this step.
(13) (3S)-Citryl-CoA <=> Oxaloacetate + Acetyl-CoA. Reaction R00354. No gene is listed for this step.

Reaction sequence 6 (genes listed for only part of it):
(1) beta-D-Glucose 6-phosphate <=> D-Glucono-1,5-lactone 6-phosphate. Reaction R02736 or R10907. No gene is listed for this step.
(2) D-Glucono-1,5-lactone 6-phosphate <=> 6-Phospho-D-gluconate. Reaction R02035. No gene is listed for this step.
(3) 6-Phospho-D-gluconate <=> D-Ribulose 5-phosphate. Reaction R01528 or R10221. No gene is listed for this step.
(4) D-Ribulose 5-phosphate <=> D-Xylulose 5-phosphate. Reaction R01529 (rpe), as in step 4 of reaction sequence 1.
(5) From the product of step 3: D-Ribulose 5-phosphate <=> D-Ribose 5-phosphate. Reaction R01056 (rpiA), as in step 5 of reaction sequence 1.
(6) D-Ribose 5-phosphate + D-Xylulose 5-phosphate <=> Sedoheptulose 7-phosphate + D-Glyceraldehyde 3-phosphate. Reaction R01641 (tkt), as in step 3 of reaction sequence 1.
(7) Sedoheptulose 7-phosphate + D-Glyceraldehyde 3-phosphate <=> D-Erythrose 4-phosphate + D-Fructose 6-phosphate. Reaction R08575 (tal), as in step 2 of reaction sequence 1.
(8) D-Erythrose 4-phosphate + D-Xylulose 5-phosphate <=> D-Fructose 6-phosphate + D-Glyceraldehyde 3-phosphate. Reaction R01067 (tkt), as in step 1 of reaction sequence 1.
(9) D-Fructose 6-phosphate <=> alpha-D-Glucose 6-phosphate. alpha-D-Glucose 6-phosphate <=> D-Fructose 6-phosphate (R13199, EC 5.3.1.9). Catalysed by glucose-6-phosphate isomerase: pgi (KQR59_03325).
(10) alpha-D-Glucose 6-phosphate <=> beta-D-Glucose 6-phosphate (R02739, EC 5.3.1.9). Catalysed by glucose-6-phosphate isomerase: pgi.

Reaction sequence 7 (genes listed for only part of it):
(1) D-Gluconic acid <=> 2-Dehydro-3-deoxy-D-gluconate. Reaction R01538. No gene is listed for this step.
(2) 2-Dehydro-3-deoxy-D-gluconate <=> 2-Dehydro-3-deoxy-6-phospho-D-gluconate. ATP + 2-Dehydro-3-deoxy-D-gluconate <=> ADP + 2-Dehydro-3-deoxy-6-phospho-D-gluconate (R01541, EC 2.7.1.45). Catalysed by 2-dehydro-3-deoxygluconokinase: KQR59_04750.
(3) 2-Dehydro-3-deoxy-6-phospho-D-gluconate <=> D-Glyceraldehyde 3-phosphate + Pyruvate (R05605, EC 4.1.2.14). Catalysed by 2-dehydro-3-deoxyphosphogluconate aldolase / (4S)-4-hydroxy-2-oxoglutarate aldolase: eda (KQR59_04745).
(4) D-Glyceraldehyde 3-phosphate <=> 3-Phospho-D-glyceroyl phosphate. Reaction R01061 (gap), as in step 3 of reaction sequence 4.
(5) 3-Phospho-D-glyceroyl phosphate <=> 3-Phospho-D-glycerate. Reaction R01512 (KQR59_06835), as in step 2 of reaction sequence 4.

Reaction sequence 8 (genes listed for only part of it):
(1) L-Aspartate <=> 4-Phospho-L-aspartate. ATP + L-Aspartate <=> ADP + 4-Phospho-L-aspartate (R00480, EC 2.7.2.4). Catalysed by aspartate kinase: KQR59_08825, lysC (KQR59_09120); bifunctional aspartokinase / homoserine dehydrogenase 1: thrA (KQR59_02595).
(2) 4-Phospho-L-aspartate <=> L-Aspartate 4-semialdehyde. L-Aspartate 4-semialdehyde + Orthophosphate + NADP+ <=> 4-Phospho-L-aspartate + NADPH + H+ (R02291, EC 1.2.1.11). Catalysed by aspartate-semialdehyde dehydrogenase: asd (KQR59_02590).
(3) L-Aspartate 4-semialdehyde <=> L-2,4-Diaminobutanoate. L-Glutamate + L-Aspartate 4-semialdehyde <=> 2-Oxoglutarate + L-2,4-Diaminobutanoate (R06977, EC 2.6.1.76). Catalysed by diaminobutyrate-2-oxoglutarate transaminase: KQR59_08830.
(4) L-2,4-Diaminobutanoate <=> N(gamma)-Acetyldiaminobutyrate. Reaction R06978. No gene is listed for this step.
(5) N(gamma)-Acetyldiaminobutyrate <=> Ectoine. Reaction R06979. No gene is listed for this step.

Further reactions:
* Acetyl-CoA <=> Malonyl-CoA. ATP + Acetyl-CoA + HCO3- <=> ADP + Orthophosphate + Malonyl-CoA (R00742, EC 6.4.1.2). Catalysed by acetyl-CoA carboxylase, biotin carboxylase subunit: accC (KQR59_02755); acetyl-CoA carboxylase carboxyl transferase subunit alpha: KQR59_07825; acetyl-CoA carboxylase carboxyl transferase subunit beta: accD (KQR59_01340); acetyl-CoA carboxylase biotin carboxyl carrier protein: accB (KQR59_02750).
* (S)-3-Hydroxybutanoyl-CoA <=> Acetoacetyl-CoA. (S)-3-Hydroxybutanoyl-CoA + NAD+ <=> Acetoacetyl-CoA + NADH + H+ (R01975, EC 1.1.1.35). Catalysed by 3-hydroxyacyl-CoA dehydrogenase: KQR59_07505.
* Acetoacetyl-CoA <=> Acetyl-CoA. 2 Acetyl-CoA <=> CoA + Acetoacetyl-CoA (R00238, EC 2.3.1.16). Catalysed by acetyl-CoA acyltransferase: KQR59_07510.
* Oxaloacetate + Acetyl-CoA <=> Citrate. Citrate + CoA <=> Acetyl-CoA + H2O + Oxaloacetate (R00351, EC 2.3.3.1). Catalysed by citrate synthase: KQR59_08610.
* Isocitrate <=> Oxalosuccinate. Isocitrate + NADP+ <=> Oxalosuccinate + NADPH + H+ (R01899, EC 1.1.1.42). Catalysed by isocitrate dehydrogenase: KQR59_07485.
* Oxalosuccinate <=> 2-Oxoglutarate. Oxalosuccinate <=> 2-Oxoglutarate + CO2 (R00268, EC 1.1.1.42). Catalysed by isocitrate dehydrogenase: KQR59_07485.
* 2-Oxoglutarate <=> L-Glutamate. L-Glutamate + NADP+ + H2O <=> 2-Oxoglutarate + Ammonia + NADPH + H+ (R00248, EC 1.4.1.4). Catalysed by glutamate dehydrogenase (NADP+): gdhA (KQR59_07950).
* 5-Oxopentanoate <=> Glutarate. 5-Oxopentanoate + NAD+ + H2O <=> Glutarate + NADH + H+ (R02401, EC 1.2.1.20). Catalysed by succinate-semialdehyde dehydrogenase / glutarate-semialdehyde dehydrogenase: KQR59_00585.
* L-2-Aminoadipate 6-semialdehyde <=> L-2-Aminoadipate (R13037). Catalysed by L-aminoadipate-semialdehyde dehydrogenase: KQR59_05365.
* Glycine <=> L-Serine. 5,10-Methylenetetrahydrofolate + Glycine + H2O <=> Tetrahydrofolate + L-Serine (R00945, EC 2.1.2.1). Catalysed by glycine hydroxymethyltransferase: KQR59_06475.
* 2-Phospho-D-glycerate <=> Phosphoenolpyruvate. 2-Phospho-D-glycerate <=> Phosphoenolpyruvate + H2O (R00658, EC 4.2.1.11). Catalysed by enolase 1/2/3: eno (KQR59_03040), eno (KQR59_05535).
* 3-Oxoadipyl-CoA <=> Succinyl-CoA. Succinyl-CoA + Acetyl-CoA <=> CoA + 3-Oxoadipyl-CoA (R00829, EC 2.3.1.16). Catalysed by acetyl-CoA acyltransferase: KQR59_07510.
* Acetate <=> Acetyl-CoA. ATP + Acetate + CoA <=> AMP + Diphosphate + Acetyl-CoA (R00235, EC 6.2.1.1). Catalysed by acetyl-CoA synthetase: acs (KQR59_04140).
* 10-Formyltetrahydrofolate <=> 5,10-Methenyltetrahydrofolate. 5,10-Methenyltetrahydrofolate + H2O <=> 10-Formyltetrahydrofolate + H+ (R01655, EC 3.5.4.9). Catalysed by methylenetetrahydrofolate dehydrogenase (NADP+) / methenyltetrahydrofolate cyclohydrolase: folD (KQR59_02025).
* 5,10-Methenyltetrahydrofolate <=> 5,10-Methylenetetrahydrofolate. 5,10-Methylenetetrahydrofolate + NADP+ <=> 5,10-Methenyltetrahydrofolate + NADPH (R01220, EC 1.5.1.5). Catalysed by methylenetetrahydrofolate dehydrogenase (NADP+) / methenyltetrahydrofolate cyclohydrolase: folD.
* L-Lysine <=> Cadaverine. L-Lysine <=> Cadaverine + CO2 (R00462, EC 4.1.1.18). Catalysed by lysine decarboxylase: KQR59_02465.
* (2R)-3-Sulfolactate <=> 3-Sulfopyruvate. (2R)-3-Sulfolactate + NAD+ <=> 3-Sulfopyruvate + NADH + H+ (R07136, EC 1.1.1.37). Catalysed by malate dehydrogenase: mdh.
* 5-Carboxymethyl-2-hydroxymuconate <=> 5-Carboxy-2-oxohept-3-enedioate (R04379, EC 5.3.3.10). Catalysed by 5-carboxymethyl-2-hydroxymuconate isomerase: KQR59_00470.
* D-Galacturonate <=> D-Tagaturonate (R01983, EC 5.3.1.12). Catalysed by glucuronate isomerase: uxaC (KQR59_04740).
* 3-Oxopropanoate <=> Acetyl-CoA. 3-Oxopropanoate + CoA + NAD+ <=> Acetyl-CoA + CO2 + NADH + H+ (R00705, EC 1.2.1.18, 1.2.1.27). Catalysed by malonate-semialdehyde dehydrogenase (acetylating) / methylmalonate-semialdehyde dehydrogenase: mmsA (KQR59_03270).
* 3-Oxopropanoate <=> Acetyl-CoA. 3-Oxopropanoate + CoA + NADP+ <=> Acetyl-CoA + CO2 + NADPH + H+ (R00706, EC 1.2.1.18). Catalysed by malonate-semialdehyde dehydrogenase (acetylating) / methylmalonate-semialdehyde dehydrogenase: mmsA.
* Oxaloacetate <=> Phosphoenolpyruvate. ATP + Oxaloacetate <=> ADP + Phosphoenolpyruvate + CO2 (R00341, EC 4.1.1.49). Catalysed by phosphoenolpyruvate carboxykinase (ATP): KQR59_02655.
* (Z)-But-2-ene-1,2,3-tricarboxylate <=> (2S,3R)-3-Hydroxybutane-1,2,3-tricarboxylate. (2S,3R)-3-Hydroxybutane-1,2,3-tricarboxylate <=> (Z)-But-2-ene-1,2,3-tricarboxylate + H2O (R04425, EC 4.2.1.99). Catalysed by aconitate hydratase A / 2-methylisocitrate dehydratase: acnA.
* Pyruvate <=> Phosphoenolpyruvate. ATP + Pyruvate <=> ADP + Phosphoenolpyruvate (R00200, EC 2.7.1.40). Catalysed by pyruvate kinase: pyk (KQR59_06830).
* Pyruvate <=> Acetyl-CoA. Pyruvate + CoA + NAD+ <=> Acetyl-CoA + CO2 + NADH + H+ (R00209, EC 1.2.1.104). Catalysed by pyruvate dehydrogenase E1 component: aceE (KQR59_07755); dihydrolipoyl dehydrogenase: lpdA (KQR59_07745); pyruvate dehydrogenase E2 component (dihydrolipoyllysine-residue acetyltransferase): aceF (KQR59_07750).
* Succinate semialdehyde <=> Succinate. Succinate semialdehyde + NAD+ + H2O <=> Succinate + NADH + H+ (R00713, EC 1.2.1.16). Catalysed by succinate-semialdehyde dehydrogenase / glutarate-semialdehyde dehydrogenase: KQR59_00585.
* Succinate semialdehyde <=> Succinate. Succinate semialdehyde + NADP+ + H2O <=> Succinate + NADPH + H+ (R00714, EC 1.2.1.16, 1.2.1.79). Catalysed by succinate-semialdehyde dehydrogenase / glutarate-semialdehyde dehydrogenase: KQR59_00585.
* 2-Oxoglutarate <=> Succinyl-CoA. 2-Oxoglutarate + CoA + NAD+ <=> Succinyl-CoA + CO2 + NADH + H+ (R08549, EC 1.2.1.105). Catalysed by 2-oxoglutarate dehydrogenase E1 component: KQR59_08585; dihydrolipoyl dehydrogenase: lpdA; 2-oxoglutarate dehydrogenase E2 component (dihydrolipoamide succinyltransferase): odhB (KQR59_08580).
* L-Glutamate <=> 4-Aminobutanoate. L-Glutamate <=> 4-Aminobutanoate + CO2 (R00261, EC 4.1.1.15). Catalysed by glutamate decarboxylase: KQR59_08945.
* L-Glutamate <=> L-Glutamyl-tRNA(Glu). tRNA(Glu) + L-Glutamate + ATP <=> L-Glutamyl-tRNA(Glu) + Diphosphate + AMP (R05578, EC 6.1.1.17). Catalysed by glutamyl-tRNA synthetase: gltX (KQR59_01055).
* L-Glutamyl-tRNA(Glu) <=> (S)-4-Amino-5-oxopentanoate. L-Glutamyl-tRNA(Glu) + NADPH + H+ <=> (S)-4-Amino-5-oxopentanoate + tRNA(Glu) + NADP+ (R04109, EC 1.2.1.70). Catalysed by glutamyl-tRNA reductase: KQR59_08155.
* (S)-4-Amino-5-oxopentanoate <=> 5-Aminolevulinate. 5-Aminolevulinate <=> (S)-4-Amino-5-oxopentanoate (R02272, EC 5.4.3.8). Catalysed by glutamate-1-semialdehyde 2,1-aminomutase: hemL (KQR59_05180).
* 5-Aminolevulinate <=> Porphobilinogen. 2 5-Aminolevulinate <=> Porphobilinogen + 2 H2O (R00036, EC 4.2.1.24). Catalysed by porphobilinogen synthase: hemB (KQR59_09335).
* Porphobilinogen <=> Hydroxymethylbilane. 4 Porphobilinogen + H2O <=> Hydroxymethylbilane + 4 Ammonia (R00084, EC 2.5.1.61). Catalysed by hydroxymethylbilane synthase: hemC (KQR59_00630).
* Hydroxymethylbilane <=> Uroporphyrinogen III. Hydroxymethylbilane <=> Uroporphyrinogen III + H2O (R03165, EC 4.2.1.75). Catalysed by uroporphyrinogen-III synthase: KQR59_07055.
* 3-Phospho-D-glycerate <=> 3-Phosphonooxypyruvate. 3-Phospho-D-glycerate + NAD+ <=> 3-Phosphonooxypyruvate + NADH + H+ (R01513, EC 1.1.1.95). Catalysed by D-3-phosphoglycerate dehydrogenase / 2-oxoglutarate reductase: serA (KQR59_06430).
* D-Ribose 5-phosphate <=> 5-Phospho-alpha-D-ribose 1-diphosphate. ATP + D-Ribose 5-phosphate <=> AMP + 5-Phospho-alpha-D-ribose 1-diphosphate (R01049, EC 2.7.6.1). Catalysed by ribose-phosphate pyrophosphokinase: KQR59_03885.
* L-Serine <=> O-Acetyl-L-serine. L-Serine + Acetyl-CoA <=> O-Acetyl-L-serine + CoA (R00586, EC 2.3.1.30). Catalysed by serine O-acetyltransferase: KQR59_01065.
* Hydrogen sulfide + O-Acetyl-L-serine <=> Acetate + L-Cysteine. O-Acetyl-L-serine + Hydrogen sulfide <=> L-Cysteine + Acetate (R00897, EC 2.5.1.47). Catalysed by cysteine synthase: cysK (KQR59_01070).
* L-Serine <=> 5,10-Methylenetetrahydromethanopterin. L-Serine + 5,6,7,8-Tetrahydromethanopterin <=> 5,10-Methylenetetrahydromethanopterin + Glycine + H2O (R09099, EC 2.1.2.1). Catalysed by glycine hydroxymethyltransferase: KQR59_06475.
* 2-Phospho-D-glycerate <=> 3-Phospho-D-glycerate (R01518, EC 5.4.2.12). Catalysed by 2,3-bisphosphoglycerate-independent phosphoglycerate mutase: gpmI (KQR59_03220).
* alpha-D-Glucose 6-phosphate <=> beta-D-Fructose 6-phosphate (R02740, EC 5.3.1.9). Catalysed by glucose-6-phosphate isomerase: pgi.
* S-(Hydroxymethyl)glutathione <=> S-Formylglutathione. S-(Hydroxymethyl)glutathione + NAD+ <=> S-Formylglutathione + NADH + H+ (R06983, EC 1.1.1.284). Catalysed by S-(hydroxymethyl)glutathione dehydrogenase / alcohol dehydrogenase: KQR59_01985.
* L-Aspartate 4-semialdehyde <=> (2S,4S)-4-Hydroxy-2,3,4,5-tetrahydrodipicolinate. L-Aspartate 4-semialdehyde + Pyruvate <=> (2S,4S)-4-Hydroxy-2,3,4,5-tetrahydrodipicolinate + H2O (R10147, EC 4.3.3.7). Catalysed by 4-hydroxy-tetrahydrodipicolinate synthase: dapA (KQR59_09110).
* L-2,4-Diaminobutanoate <=> 1,3-Diaminopropane. L-2,4-Diaminobutanoate <=> 1,3-Diaminopropane + CO2 (R07650, EC 4.1.1.86). Catalysed by L-2,4-diaminobutyrate decarboxylase: KQR59_08835.
* 3-Hydroxypimeloyl-CoA <=> 3-Oxopimeloyl-CoA. 3-Hydroxypimeloyl-CoA + NAD+ <=> 3-Oxopimeloyl-CoA + NADH + H+ (R05305, EC 1.1.1.35). Catalysed by 3-hydroxyacyl-CoA dehydrogenase: KQR59_07505.
* 3-Oxopimeloyl-CoA <=> Glutaryl-CoA. 3-Oxopimeloyl-CoA + CoA <=> Glutaryl-CoA + Acetyl-CoA (R05586, EC 2.3.1.16). Catalysed by acetyl-CoA acyltransferase: KQR59_07510.
* Ammonia <=> L-Glutamine. ATP + L-Glutamate + Ammonia <=> ADP + Orthophosphate + L-Glutamine (R00253, EC 6.3.1.2). Catalysed by glutamine synthetase: KQR59_00825.
* Hydrogen sulfide <=> Polysulfide. n Hydrogen sulfide + n Quinone <=> Polysulfide + n Hydroquinone (R10152, EC 1.8.5.4). Catalysed by sulfide:quinone oxidoreductase: KQR59_09360.
* D-Glucose 1-phosphate <=> UDP-glucose. UTP + D-Glucose 1-phosphate <=> Diphosphate + UDP-glucose (R00289, EC 2.7.7.9). Catalysed by UTP--glucose-1-phosphate uridylyltransferase: galU (KQR59_04135).
* UDP-glucose <=> UDP-glucuronate. UDP-glucose + H2O + 2 NAD+ <=> UDP-glucuronate + 2 NADH + 2 H+ (R00286, EC 1.1.1.22). Catalysed by UDPglucose 6-dehydrogenase: KQR59_06190.
* O-Phospho-L-serine <=> L-Serine. O-Phospho-L-serine + H2O <=> L-Serine + Orthophosphate (R00582, EC 3.1.3.3). Catalysed by phosphoserine phosphatase: KQR59_03410.
* Ethanol <=> Acetaldehyde. Ethanol + NAD+ <=> Acetaldehyde + NADH + H+ (R00754, EC 1.1.1.1). Catalysed by S-(hydroxymethyl)glutathione dehydrogenase / alcohol dehydrogenase: KQR59_01985.
* D-Fructose 1-phosphate <=> Glycerone phosphate. D-Fructose 1-phosphate <=> Glycerone phosphate + D-Glyceraldehyde (R02568, EC 4.1.2.13). Catalysed by fructose-bisphosphate aldolase, class II: fba.
* alpha-D-Glucose <=> beta-D-Glucose (R01602, EC 5.1.3.3). Catalysed by aldose 1-epimerase: KQR59_05540.
* beta-D-Glucose <=> beta-D-Glucose 6-phosphate. ATP + beta-D-Glucose <=> ADP + beta-D-Glucose 6-phosphate (R01600, EC 2.7.1.2). Catalysed by glucokinase: glk (KQR59_02220); glucokinase: KQR59_03020, KQR59_03025, KQR59_05140.
* alpha-D-Glucose <=> alpha-D-Glucose 6-phosphate. ATP + alpha-D-Glucose <=> ADP + alpha-D-Glucose 6-phosphate (R01786, EC 2.7.1.2). Catalysed by glucokinase: glk; glucokinase: KQR59_03020, KQR59_03025, KQR59_05140.
* D-Glucose 1-phosphate <=> alpha-D-Glucose 6-phosphate (R00959, EC 5.4.2.2). Catalysed by phosphoglucomutase: KQR59_02525.
* D-Glucuronate <=> D-Fructuronate (R01482, EC 5.3.1.12). Catalysed by glucuronate isomerase: uxaC.
* L-Homoserine <=> O-Phospho-L-homoserine. ATP + L-Homoserine <=> ADP + O-Phospho-L-homoserine (R01771, EC 2.7.1.39). Catalysed by homoserine kinase: KQR59_02600.
* O-Phospho-L-homoserine <=> L-Threonine. O-Phospho-L-homoserine + H2O <=> L-Threonine + Orthophosphate (R01466, EC 4.2.3.1). Catalysed by threonine synthase: thrC (KQR59_02605), thrC (KQR59_03735).
* L-Homoserine <=> L-Aspartate 4-semialdehyde. L-Homoserine + NAD+ <=> L-Aspartate 4-semialdehyde + NADH + H+ (R01773, EC 1.1.1.3). Catalysed by bifunctional aspartokinase / homoserine dehydrogenase 1: thrA.
* L-Homoserine <=> L-Aspartate 4-semialdehyde. L-Homoserine + NADP+ <=> L-Aspartate 4-semialdehyde + NADPH + H+ (R01775, EC 1.1.1.3). Catalysed by bifunctional aspartokinase / homoserine dehydrogenase 1: thrA.
* L-Homoserine <=> O-Succinyl-L-homoserine. Succinyl-CoA + L-Homoserine <=> CoA + O-Succinyl-L-homoserine (R01777, EC 2.3.1.46). Catalysed by homoserine O-succinyltransferase/O-acetyltransferase: KQR59_02505.
* D-Mannonate <=> D-Fructuronate. D-Mannonate + NAD+ <=> D-Fructuronate + NADH + H+ (R02454, EC 1.1.1.57). Catalysed by fructuronate reductase: KQR59_04760.
* meso-2,6-Diaminoheptanedioate <=> L-Lysine. meso-2,6-Diaminoheptanedioate <=> L-Lysine + CO2 (R00451, EC 4.1.1.20). Catalysed by diaminopimelate decarboxylase: lysA (KQR59_07940), KQR59_09100.
* 2-Carboxy-2,5-dihydro-5-oxofuran-2-acetate <=> 2-Oxo-2,3-dihydrofuran-5-acetate. 2-Carboxy-2,5-dihydro-5-oxofuran-2-acetate <=> 2-Oxo-2,3-dihydrofuran-5-acetate + CO2 (R03470, EC 4.1.1.44). Catalysed by 4-carboxymuconolactone decarboxylase: KQR59_01405.
* 7-Methyl-3-oxo-6-octenoyl-CoA <=> 5-Methylhex-4-enoyl-CoA + Acetyl-CoA. 7-Methyl-3-oxo-6-octenoyl-CoA + CoA <=> 5-Methylhex-4-enoyl-CoA + Acetyl-CoA (R08091, EC 2.3.1.16). Catalysed by acetyl-CoA acyltransferase: KQR59_07510.
* 5-Methyl-3-oxo-4-hexenoyl-CoA <=> 3-Methylcrotonyl-CoA. 5-Methyl-3-oxo-4-hexenoyl-CoA + CoA <=> 3-Methylcrotonyl-CoA + Acetyl-CoA (R08095, EC 2.3.1.16). Catalysed by acetyl-CoA acyltransferase: KQR59_07510.
* O-Phospho-L-serine <=> 3-Phosphonooxypyruvate. O-Phospho-L-serine + 2-Oxoglutarate <=> 3-Phosphonooxypyruvate + L-Glutamate (R04173, EC 2.6.1.52). Catalysed by phosphoserine aminotransferase: serC (KQR59_05320).
* 2,3,4,5-Tetrahydrodipicolinate <=> (2S,4S)-4-Hydroxy-2,3,4,5-tetrahydrodipicolinate. 2,3,4,5-Tetrahydrodipicolinate + NAD+ + H2O <=> (2S,4S)-4-Hydroxy-2,3,4,5-tetrahydrodipicolinate + NADH + H+ (R04198, EC 1.17.1.8). Catalysed by 4-hydroxy-tetrahydrodipicolinate reductase: KQR59_09115.
* 2,3,4,5-Tetrahydrodipicolinate <=> (2S,4S)-4-Hydroxy-2,3,4,5-tetrahydrodipicolinate. 2,3,4,5-Tetrahydrodipicolinate + NADP+ + H2O <=> (2S,4S)-4-Hydroxy-2,3,4,5-tetrahydrodipicolinate + NADPH + H+ (R04199, EC 1.17.1.8). Catalysed by 4-hydroxy-tetrahydrodipicolinate reductase: KQR59_09115.
* 2,3,4,5-Tetrahydrodipicolinate <=> N-Succinyl-2-L-amino-6-oxoheptanedioate. Succinyl-CoA + 2,3,4,5-Tetrahydrodipicolinate + H2O <=> CoA + N-Succinyl-2-L-amino-6-oxoheptanedioate (R04365, EC 2.3.1.117). Catalysed by 2,3,4,5-tetrahydropyridine-2,6-dicarboxylate N-succinyltransferase: KQR59_09105.
* trans-3-Chloro-2-propene-1-ol <=> trans-3-Chloroallyl aldehyde. trans-3-Chloro-2-propene-1-ol + NAD+ <=> trans-3-Chloroallyl aldehyde + NADH + H+ (R05233, EC 1.1.1.1). Catalysed by S-(hydroxymethyl)glutathione dehydrogenase / alcohol dehydrogenase: KQR59_01985.
* cis-3-Chloro-2-propene-1-ol <=> cis-3-Chloroallyl aldehyde. cis-3-Chloro-2-propene-1-ol + NAD+ <=> cis-3-Chloroallyl aldehyde + NADH + H+ (R05234, EC 1.1.1.1). Catalysed by S-(hydroxymethyl)glutathione dehydrogenase / alcohol dehydrogenase: KQR59_01985.
* Benzoylacetyl-CoA <=> Benzoyl-CoA. Benzoylacetyl-CoA + CoA <=> Benzoyl-CoA + Acetyl-CoA (R05506, EC 2.3.1.16). Catalysed by acetyl-CoA acyltransferase: KQR59_07510.
* D-Mannonate <=> 2-Dehydro-3-deoxy-D-gluconate. D-Mannonate <=> 2-Dehydro-3-deoxy-D-gluconate + H2O (R05606, EC 4.2.1.8). Catalysed by mannonate dehydratase: uxuA (KQR59_04755).
* 1-Hydroxymethylnaphthalene <=> 1-Naphthaldehyde. 1-Hydroxymethylnaphthalene + NAD+ <=> 1-Naphthaldehyde + NADH + H+ (R06917, EC 1.1.1.1). Catalysed by S-(hydroxymethyl)glutathione dehydrogenase / alcohol dehydrogenase: KQR59_01985.
* (2-Naphthyl)methanol <=> 2-Naphthaldehyde. (2-Naphthyl)methanol + NAD+ <=> 2-Naphthaldehyde + NADH + H+ (R06927, EC 1.1.1.1). Catalysed by S-(hydroxymethyl)glutathione dehydrogenase / alcohol dehydrogenase: KQR59_01985.
* Trinitrotoluene <=> 4-Hydroxylamino-2,6-dinitrotoluene. Trinitrotoluene + 2 NADPH + 2 H+ <=> 4-Hydroxylamino-2,6-dinitrotoluene + 2 NADP+ + H2O (R08014, EC 1.-.-.-). Catalysed by nitroreductase / dihydropteridine reductase: nfsB (KQR59_01040).
* Trinitrotoluene <=> 4-Hydroxylamino-2,6-dinitrotoluene. Trinitrotoluene + 2 NADH + 2 H+ <=> 4-Hydroxylamino-2,6-dinitrotoluene + 2 NAD+ + H2O (R08017, EC 1.-.-.-). Catalysed by nitroreductase / dihydropteridine reductase: nfsB.
* Trinitrotoluene <=> 2-Hydroxylamino-4,6-dinitrotoluene. Trinitrotoluene + 2 NADH + 2 H+ <=> 2-Hydroxylamino-4,6-dinitrotoluene + 2 NAD+ + H2O (R08042, EC 1.-.-.-). Catalysed by nitroreductase / dihydropteridine reductase: nfsB.
* 3,24-Dioxocholest-4-en-26-oyl-CoA <=> 3-Oxochol-4-en-24-oyl-CoA. 3,24-Dioxocholest-4-en-26-oyl-CoA + CoA <=> 3-Oxochol-4-en-24-oyl-CoA + Propanoyl-CoA (R13467, EC 2.3.1.16). Catalysed by acetyl-CoA acyltransferase: KQR59_07510.
* 3,22-Dioxochol-4-en-24-oyl-CoA <=> 3-Oxopregnene-20-carboxyl-CoA. 3,22-Dioxochol-4-en-24-oyl-CoA + CoA <=> 3-Oxopregnene-20-carboxyl-CoA + Acetyl-CoA (R13471, EC 2.3.1.16). Catalysed by acetyl-CoA acyltransferase: KQR59_07510.
* 3-[(3aS,4S,5R,7aS)-5-Hydroxy-7a-methyl-1-oxooctahydro-1H-inden-4-yl]-3-oxopropanoyl-CoA <=> (3aS,4S,5R,7aS)-5-Hydroxy-7a-methyl-1-oxooctahydro-1H-indene-4-carboxyl-CoA + Acetyl-CoA. 3-[(3aS,4S,5R,7aS)-5-Hydroxy-7a-methyl-1-oxooctahydro-1H-inden-4-yl]-3-oxopropanoyl-CoA + CoA <=> (3aS,4S,5R,7aS)-5-Hydroxy-7a-methyl-1-oxooctahydro-1H-indene-4-carboxyl-CoA + Acetyl-CoA (R13479, EC 2.3.1.16). Catalysed by acetyl-CoA acyltransferase: KQR59_07510.
* 9-Carboxy-6-methyl-3,7-dioxononanoyl-CoA <=> 7-Carboxy-4-methyl-5-oxoheptanoyl-CoA. 9-Carboxy-6-methyl-3,7-dioxononanoyl-CoA + CoA <=> 7-Carboxy-4-methyl-5-oxoheptanoyl-CoA + Acetyl-CoA (R13483, EC 2.3.1.16). Catalysed by acetyl-CoA acyltransferase: KQR59_07510.

This pathway is Microbial metabolism in diverse environments - Francisella salimarina.
KEGG pathway fsr01120
Class: Pathway map

Modules complete in this genome:
* Pentose phosphate pathway, non-oxidative phase, fructose-6P => ribose-5P (M00007)
* Phosphate acetyltransferase-acetate kinase pathway, acetyl-CoA => acetate (M00579)
* CAM (Crassulacean acid metabolism), dark (M00168)
